# Metabolic pathways - Coxiella burnetii RSA 331 (part 3 of 5)
KEGG pathway cbs01100
Organism: Coxiella burnetii RSA 331 (Prokaryotes > Bacteria > other Gammaproteobacteria > Coxiella)
Projected from a reference pathway through KEGG orthologs, so not all of it need apply to this organism.

[KDO2-lipid A biosynthesis, Raetz pathway, LpxL-LpxM type (module M00060, partly present)]
Step 7: 2,3,2'3'-Tetrakis(3-hydroxytetradecanoyl)-D-glucosaminyl-1,6-beta-D-glucosamine 1,4'-bisphosphate <=> 3-Deoxy-D-manno-octulosonyl-lipid IV(A). 2,3,2'3'-Tetrakis(3-hydroxytetradecanoyl)-D-glucosaminyl-1,6-beta-D-glucosamine 1,4'-bisphosphate + CMP-3-deoxy-D-manno-octulosonate <=> 3-Deoxy-D-manno-octulosonyl-lipid IV(A) + CMP (R04658, EC 2.4.99.12). Catalysed by 3-deoxy-D-manno-octulosonic-acid transferase: COXBURSA331_A0134.
Step 8: 3-Deoxy-D-manno-octulosonyl-lipid IV(A) <=> KDO2-lipid IVA. 3-Deoxy-D-manno-octulosonyl-lipid IV(A) + CMP-3-deoxy-D-manno-octulosonate <=> KDO2-lipid IVA + CMP (R05074, EC 2.4.99.13). Catalysed by 3-deoxy-D-manno-octulosonic-acid transferase: COXBURSA331_A0134.
Step 9: KDO2-lipid IVA <=> Lauroyl-KDO2-lipid IV(A). Reaction R05146. No gene is listed for this step.
Step 10: Lauroyl-KDO2-lipid IV(A) <=> KDO2-lipid A. Reaction R05075. No gene is listed for this step.

[Ubiquinone biosynthesis, prokaryotes, chorismate (+ polyprenyl-PP) => ubiquinol (module M00117, partly present)]
Step 1: Chorismate <=> 4-Hydroxybenzoate. 4-Hydroxybenzoate + Pyruvate <=> Chorismate (R01302, EC 4.1.3.40). Catalysed by chorismate lyase: COXBURSA331_A0141.
Step 2: 4-Hydroxybenzoate + all-trans-Polyprenyl diphosphate <=> 4-Hydroxy-3-polyprenylbenzoate. all-trans-Polyprenyl diphosphate + 4-Hydroxybenzoate <=> 4-Hydroxy-3-polyprenylbenzoate + Diphosphate (R05000, EC 2.5.1.39). Catalysed by 4-hydroxybenzoate polyprenyltransferase: ubiA (COXBURSA331_A0140).
Step 3: 4-Hydroxy-3-polyprenylbenzoate <=> 2-Polyprenylphenol. Reaction R04985. No gene is listed for this step.
Step 4: 2-Polyprenylphenol <=> 2-Polyprenyl-6-hydroxyphenol. 2-Polyprenylphenol + NADPH + H+ + Oxygen <=> 2-Polyprenyl-6-hydroxyphenol + NADP+ + H2O (R08768, EC 1.14.13.240). Catalysed by 2-polyprenylphenol 6-hydroxylase: COXBURSA331_A0164.
Step 5: 2-Polyprenyl-6-hydroxyphenol <=> 2-Polyprenyl-6-methoxyphenol. 2-Polyprenyl-6-hydroxyphenol + S-Adenosyl-L-methionine <=> 2-Polyprenyl-6-methoxyphenol + S-Adenosyl-L-homocysteine (R08769, EC 2.1.1.222). Catalysed by 2-polyprenyl-6-hydroxyphenyl methylase / 3-demethylubiquinone-9 3-methyltransferase: ubiG (COXBURSA331_A0458).
Step 6: 2-Polyprenyl-6-methoxyphenol <=> 2-Methoxy-6-all-trans-polyprenyl-1,4-benzoquinol. 2-Polyprenyl-6-methoxyphenol + Oxygen <=> 2-Methoxy-6-all-trans-polyprenyl-1,4-benzoquinol + H2O (R12658, EC 1.14.13.-). Catalysed by 2-octaprenyl-6-methoxyphenol hydroxylase: ubiH (COXBURSA331_A0163).
Step 7: 2-Methoxy-6-all-trans-polyprenyl-1,4-benzoquinol <=> 5-Methoxy-2-methyl-3-(all-trans-polyprenyl)benzene-1,4-diol. S-Adenosyl-L-methionine + 2-Methoxy-6-all-trans-polyprenyl-1,4-benzoquinol <=> S-Adenosyl-L-homocysteine + 5-Methoxy-2-methyl-3-(all-trans-polyprenyl)benzene-1,4-diol (R09737, EC 2.1.1.201). Catalysed by demethylmenaquinone methyltransferase / 2-methoxy-6-polyprenyl-1,4-benzoquinol methylase: ubiE (COXBURSA331_A0067).
Step 8: 5-Methoxy-2-methyl-3-(all-trans-polyprenyl)benzene-1,4-diol <=> 3-Demethylubiquinol. 5-Methoxy-2-methyl-3-(all-trans-polyprenyl)benzene-1,4-diol + Reduced acceptor + Oxygen <=> 3-Demethylubiquinol + Acceptor + H2O (R12067, EC 1.14.99.60). Catalysed by 3-demethoxyubiquinol 3-hydroxylase: COXBURSA331_A2073.
Step 9: 3-Demethylubiquinol <=> Ubiquinol. S-Adenosyl-L-methionine + 3-Demethylubiquinol <=> S-Adenosyl-L-homocysteine + Ubiquinol (R12657, EC 2.1.1.64). Catalysed by 2-polyprenyl-6-hydroxyphenyl methylase / 3-demethylubiquinone-9 3-methyltransferase: ubiG.

[Lysine biosynthesis, succinyl-DAP pathway, aspartate => lysine (module M00016, partly present)]
Step 1: L-Aspartate <=> 4-Phospho-L-aspartate. ATP + L-Aspartate <=> ADP + 4-Phospho-L-aspartate (R00480, EC 2.7.2.4). Catalysed by aspartate kinase: lysC (COXBURSA331_A0884).
Step 2: 4-Phospho-L-aspartate <=> L-Aspartate 4-semialdehyde. L-Aspartate 4-semialdehyde + Orthophosphate + NADP+ <=> 4-Phospho-L-aspartate + NADPH + H+ (R02291, EC 1.2.1.11). Catalysed by aspartate-semialdehyde dehydrogenase: asd (COXBURSA331_A1074).
Step 3: L-Aspartate 4-semialdehyde <=> (2S,4S)-4-Hydroxy-2,3,4,5-tetrahydrodipicolinate. L-Aspartate 4-semialdehyde + Pyruvate <=> (2S,4S)-4-Hydroxy-2,3,4,5-tetrahydrodipicolinate + H2O (R10147, EC 4.3.3.7). Catalysed by 4-hydroxy-tetrahydrodipicolinate synthase: dapA (COXBURSA331_A1365).
Step 4: (2S,4S)-4-Hydroxy-2,3,4,5-tetrahydrodipicolinate <=> 2,3,4,5-Tetrahydrodipicolinate. 2,3,4,5-Tetrahydrodipicolinate + NAD+ + H2O <=> (2S,4S)-4-Hydroxy-2,3,4,5-tetrahydrodipicolinate + NADH + H+ (R04198, EC 1.17.1.8). Catalysed by 4-hydroxy-tetrahydrodipicolinate reductase: dapB (COXBURSA331_A1896). Alternatively: 2,3,4,5-Tetrahydrodipicolinate + NADP+ + H2O <=> (2S,4S)-4-Hydroxy-2,3,4,5-tetrahydrodipicolinate + NADPH + H+ (R04199, EC 1.17.1.8). Catalysed by 4-hydroxy-tetrahydrodipicolinate reductase: dapB.
Step 5: 2,3,4,5-Tetrahydrodipicolinate <=> N-Succinyl-2-L-amino-6-oxoheptanedioate. Succinyl-CoA + 2,3,4,5-Tetrahydrodipicolinate + H2O <=> CoA + N-Succinyl-2-L-amino-6-oxoheptanedioate (R04365, EC 2.3.1.117). Catalysed by 2,3,4,5-tetrahydropyridine-2,6-dicarboxylate N-succinyltransferase: dapD (COXBURSA331_A0782).
Step 6: N-Succinyl-2-L-amino-6-oxoheptanedioate <=> N-Succinyl-LL-2,6-diaminoheptanedioate. Reaction R04475. No gene is listed for this step.
Step 7: N-Succinyl-LL-2,6-diaminoheptanedioate <=> LL-2,6-Diaminoheptanedioate. N-Succinyl-LL-2,6-diaminoheptanedioate + H2O <=> Succinate + LL-2,6-Diaminoheptanedioate (R02734, EC 3.5.1.18). Catalysed by succinyl-diaminopimelate desuccinylase: dapE (COXBURSA331_A0781).
Step 8: LL-2,6-Diaminoheptanedioate <=> meso-2,6-Diaminoheptanedioate (R02735, EC 5.1.1.7). Catalysed by diaminopimelate epimerase: dapF (COXBURSA331_A0113).
Step 9: meso-2,6-Diaminoheptanedioate <=> L-Lysine. Reaction R00451. No gene is listed for this step.

[Pimeloyl-ACP biosynthesis, BioC-BioH pathway, malonyl-ACP => pimeloyl-ACP (module M00572, partly present)]
Step 1: Malonyl-[acyl-carrier protein] <=> Malonyl-[acp] methyl ester. S-Adenosyl-L-methionine + Malonyl-[acyl-carrier protein] <=> S-Adenosyl-L-homocysteine + Malonyl-[acp] methyl ester (R09543, EC 2.1.1.197). Catalysed by malonyl-CoA O-methyltransferase: COXBURSA331_A0573, COXBURSA331_A0936.
Step 2: Malonyl-[acp] methyl ester <=> 3-Ketoglutaryl-[acp] methyl ester. Malonyl-[acp] methyl ester + Malonyl-[acyl-carrier protein] <=> 3-Ketoglutaryl-[acp] methyl ester + CO2 + Acyl-carrier protein (R10115, EC 2.3.1.179). Catalysed by 3-oxoacyl-[acyl-carrier-protein] synthase II: fabF, COXBURSA331_A2170.
Step 3: 3-Ketoglutaryl-[acp] methyl ester <=> 3-Hydroxyglutaryl-[acp] methyl ester. 3-Ketoglutaryl-[acp] methyl ester + NADPH + H+ <=> 3-Hydroxyglutaryl-[acp] methyl ester + NADP+ (R10116, EC 1.1.1.100). Catalysed by 3-oxoacyl-[acyl-carrier protein] reductase: fabG, COXBURSA331_A0820.
Step 4: 3-Hydroxyglutaryl-[acp] methyl ester <=> Enoylglutaryl-[acp] methyl ester. 3-Hydroxyglutaryl-[acp] methyl ester <=> Enoylglutaryl-[acp] methyl ester + H2O (R10117, EC 4.2.1.59). Catalysed by 3-hydroxyacyl-[acyl-carrier-protein] dehydratase: fabZ, COXBURSA331_A2169.
Step 5: Enoylglutaryl-[acp] methyl ester <=> Glutaryl-[acp] methyl ester. Reaction R10118. No gene is listed for this step.
Step 6: Glutaryl-[acp] methyl ester <=> 3-Ketopimeloyl-[acp] methyl ester. Glutaryl-[acp] methyl ester + Malonyl-[acyl-carrier protein] <=> 3-Ketopimeloyl-[acp] methyl ester + CO2 + Acyl-carrier protein (R10119, EC 2.3.1.179). Catalysed by 3-oxoacyl-[acyl-carrier-protein] synthase II: fabF, COXBURSA331_A2170.
Step 7: 3-Ketopimeloyl-[acp] methyl ester <=> 3-Hydroxypimeloyl-[acp] methyl ester. 3-Ketopimeloyl-[acp] methyl ester + NADPH + H+ <=> 3-Hydroxypimeloyl-[acp] methyl ester + NADP+ (R10120, EC 1.1.1.100). Catalysed by 3-oxoacyl-[acyl-carrier protein] reductase: fabG, COXBURSA331_A0820.
Step 8: 3-Hydroxypimeloyl-[acp] methyl ester <=> Enoylpimeloyl-[acp] methyl ester. 3-Hydroxypimeloyl-[acp] methyl ester <=> Enoylpimeloyl-[acp] methyl ester + H2O (R10121, EC 4.2.1.59). Catalysed by 3-hydroxyacyl-[acyl-carrier-protein] dehydratase: fabZ, COXBURSA331_A2169.
Step 9: Enoylpimeloyl-[acp] methyl ester <=> Pimeloyl-[acyl-carrier protein] methyl ester. Reaction R10122. No gene is listed for this step.
Step 10: Pimeloyl-[acyl-carrier protein] methyl ester <=> Pimeloyl-[acyl-carrier protein]. Pimeloyl-[acyl-carrier protein] methyl ester + H2O <=> Pimeloyl-[acyl-carrier protein] + Methanol (R09725, EC 3.1.1.85). Catalysed by pimeloyl-[acyl-carrier protein] methyl ester esterase: COXBURSA331_A0935.

[Thiamine biosynthesis, prokaryotes, AIR (+ DXP/glycine) => TMP/TPP (module M00895, partly present)]
Step 1: Sulfur-carrier protein <=> Adenylyl-[sulfur-carrier protein]. Reaction R07459. No gene is listed for this step.
Step 2: Adenylyl-[sulfur-carrier protein] <=> Thiocarboxy-[sulfur-carrier protein]. [Enzyme]-S-sulfanylcysteine + Adenylyl-[sulfur-carrier protein] + Reduced acceptor <=> AMP + Thiocarboxy-[sulfur-carrier protein] + [Enzyme]-cysteine + Acceptor (R07461, EC 2.8.1.4). Catalysed by tRNA uracil 4-sulfurtransferase: thiI (COXBURSA331_A1330).
Step 3: New starting compound: Glycine <=> Iminoglycine. Glycine + Oxygen <=> Iminoglycine + Hydrogen peroxide (R07463, EC 1.4.3.19). Catalysed by glycine oxidase: thiO (COXBURSA331_A0438).
Step 4: 1-Deoxy-D-xylulose 5-phosphate + Iminoglycine + Thiocarboxy-[sulfur-carrier protein] <=> 2-[(2R,5Z)-2-Carboxy-4-methylthiazol-5(2H)-ylidene]ethyl phosphate. 1-Deoxy-D-xylulose 5-phosphate + Iminoglycine + Thiocarboxy-[sulfur-carrier protein] <=> 2-[(2R,5Z)-2-Carboxy-4-methylthiazol-5(2H)-ylidene]ethyl phosphate + Sulfur-carrier protein + 2 H2O (R10247, EC 2.8.1.10). Catalysed by thiazole synthase: thiG (COXBURSA331_A0440).
Step 5: 2-[(2R,5Z)-2-Carboxy-4-methylthiazol-5(2H)-ylidene]ethyl phosphate <=> 2-(2-Carboxy-4-methylthiazol-5-yl)ethyl phosphate. Reaction R09977. No gene is listed for this step.
Step 6: New starting compound: Aminoimidazole ribotide <=> 4-Amino-2-methyl-5-(phosphooxymethyl)pyrimidine. Aminoimidazole ribotide + S-Adenosyl-L-methionine <=> 4-Amino-2-methyl-5-(phosphooxymethyl)pyrimidine + 5'-Deoxyadenosine + L-Methionine + Formate + CO (R03472, EC 4.1.99.17). Catalysed by phosphomethylpyrimidine synthase: thiC (COXBURSA331_A0437).
Step 7: 4-Amino-2-methyl-5-(phosphooxymethyl)pyrimidine <=> 4-Amino-5-hydroxymethyl-2-methylpyrimidine diphosphate. ATP + 4-Amino-2-methyl-5-(phosphooxymethyl)pyrimidine <=> ADP + 4-Amino-5-hydroxymethyl-2-methylpyrimidine diphosphate (R04509, EC 2.7.4.7). Catalysed by hydroxymethylpyrimidine kinase / phosphomethylpyrimidine kinase / thiamine-phosphate diphosphorylase: thiDE (COXBURSA331_A0441).
Step 8: 4-Amino-5-hydroxymethyl-2-methylpyrimidine diphosphate + 2-(2-Carboxy-4-methylthiazol-5-yl)ethyl phosphate <=> Thiamin monophosphate. 4-Amino-5-hydroxymethyl-2-methylpyrimidine diphosphate + 2-(2-Carboxy-4-methylthiazol-5-yl)ethyl phosphate <=> Thiamin monophosphate + Diphosphate + CO2 (R10712, EC 2.5.1.3). Catalysed by hydroxymethylpyrimidine kinase / phosphomethylpyrimidine kinase / thiamine-phosphate diphosphorylase: thiDE.
Step 9: Thiamin monophosphate <=> Thiamin diphosphate. ATP + Thiamin monophosphate <=> ADP + Thiamin diphosphate (R00617, EC 2.7.4.16). Catalysed by thiamine-monophosphate kinase: thiL (COXBURSA331_A1576).

[De novo pyrimidine biosynthesis, glutamine (+ PRPP) => UMP (module M00051, partly present)]
Step 1: L-Glutamine <=> Carbamoyl phosphate. 2 ATP + L-Glutamine + HCO3- + H2O <=> 2 ADP + Orthophosphate + L-Glutamate + Carbamoyl phosphate (R00575, EC 6.3.5.5). Catalysed by carbamoyl-phosphate synthase large subunit: carB (COXBURSA331_A1430); carbamoyl-phosphate synthase small subunit: carA (COXBURSA331_A1431).
Step 2: Carbamoyl phosphate <=> N-Carbamoyl-L-aspartate. Carbamoyl phosphate + L-Aspartate <=> Orthophosphate + N-Carbamoyl-L-aspartate (R01397, EC 2.1.3.2). Catalysed by aspartate carbamoyltransferase catalytic subunit: pyrB (COXBURSA331_A2221).
Step 3: N-Carbamoyl-L-aspartate <=> (S)-Dihydroorotate. (S)-Dihydroorotate + H2O <=> N-Carbamoyl-L-aspartate (R01993, EC 3.5.2.3). Catalysed by dihydroorotase: pyrC (COXBURSA331_A1891).
Step 4: (S)-Dihydroorotate <=> Orotate. (S)-Dihydroorotate + Quinone <=> Orotate + Hydroquinone (R01868, EC 1.3.5.2). Catalysed by dihydroorotate dehydrogenase: pyrD (COXBURSA331_A0969).
Step 5: Orotate + 5-Phospho-alpha-D-ribose 1-diphosphate <=> Orotidine 5'-phosphate. Orotidine 5'-phosphate + Diphosphate <=> Orotate + 5-Phospho-alpha-D-ribose 1-diphosphate (R01870, EC 2.4.2.10). Catalysed by orotate phosphoribosyltransferase: pyrE (COXBURSA331_A0402).
Step 6: Orotidine 5'-phosphate <=> UMP. Orotidine 5'-phosphate <=> UMP + CO2 (R00965, EC 4.1.1.23). Catalysed by orotidine-5'-phosphate decarboxylase: pyrF (COXBURSA331_A0645).

[Pyridoxal phosphate biosynthesis, erythrose-4P => pyridoxal-P (module M00124, partly present)]
Step 1: D-Erythrose 4-phosphate <=> 4-Phospho-D-erythronate. Reaction R01825. No gene is listed for this step.
Step 2: 4-Phospho-D-erythronate <=> 2-Oxo-3-hydroxy-4-phosphobutanoate. 4-Phospho-D-erythronate + NAD+ <=> 2-Oxo-3-hydroxy-4-phosphobutanoate + NADH + H+ (R04210, EC 1.1.1.290). Catalysed by erythronate-4-phosphate dehydrogenase: pdxB (COXBURSA331_A2011).
Step 3: 2-Oxo-3-hydroxy-4-phosphobutanoate <=> O-Phospho-4-hydroxy-L-threonine. O-Phospho-4-hydroxy-L-threonine + 2-Oxoglutarate <=> 2-Oxo-3-hydroxy-4-phosphobutanoate + L-Glutamate (R05085, EC 2.6.1.52). Catalysed by phosphoserine aminotransferase: serC.
Step 4: O-Phospho-4-hydroxy-L-threonine <=> 2-Amino-3-oxo-4-phosphonooxybutyrate. O-Phospho-4-hydroxy-L-threonine + NAD+ <=> 2-Amino-3-oxo-4-phosphonooxybutyrate + NADH + H+ (R05681, EC 1.1.1.262). Catalysed by 4-hydroxythreonine-4-phosphate dehydrogenase: pdxA (COXBURSA331_A0104).
Step 5: 2-Amino-3-oxo-4-phosphonooxybutyrate <=> 3-Amino-2-oxopropyl phosphate. 2-Amino-3-oxo-4-phosphonooxybutyrate <=> 3-Amino-2-oxopropyl phosphate + CO2 (R07406, EC 1.1.1.262). Catalysed by 4-hydroxythreonine-4-phosphate dehydrogenase: pdxA.
Step 6: 3-Amino-2-oxopropyl phosphate <=> Pyridoxine phosphate. 3-Amino-2-oxopropyl phosphate + 1-Deoxy-D-xylulose 5-phosphate <=> Pyridoxine phosphate + Orthophosphate + 2 H2O (R05838, EC 2.6.99.2). Catalysed by pyridoxine 5-phosphate synthase: pdxJ (COXBURSA331_A1678).
Step 7: Pyridoxine phosphate <=> Pyridoxal phosphate. Pyridoxine phosphate + Oxygen <=> Hydrogen peroxide + Pyridoxal phosphate (R00278, EC 1.4.3.5). Catalysed by pyridoxamine 5'-phosphate oxidase: pdxH (COXBURSA331_A1016).

[ADP-LDmanHep biosynthesis, sedoheptulose-7P => ADP-LDmanHep (module M00064, partly present)]
Step 1: Sedoheptulose 7-phosphate <=> D-glycero-beta-D-manno-Heptose 7-phosphate (R05645, EC 5.3.1.28). Catalysed by D-sedoheptulose 7-phosphate isomerase: COXBURSA331_A0792.
Step 2: D-glycero-beta-D-manno-Heptose 7-phosphate <=> D-glycero-beta-D-manno-Heptose 1,7-bisphosphate. ATP + D-glycero-beta-D-manno-Heptose 7-phosphate <=> ADP + D-glycero-beta-D-manno-Heptose 1,7-bisphosphate (R05646, EC 2.7.1.167). Catalysed by D-beta-D-heptose 7-phosphate kinase / D-beta-D-heptose 1-phosphate adenosyltransferase: hldE (COXBURSA331_A1838).
Step 3: D-glycero-beta-D-manno-Heptose 1,7-bisphosphate <=> D-glycero-beta-D-manno-Heptose 1-phosphate. D-glycero-beta-D-manno-Heptose 1,7-bisphosphate + H2O <=> D-glycero-beta-D-manno-Heptose 1-phosphate + Orthophosphate (R05647, EC 3.1.3.82). Catalysed by D-glycero-D-manno-heptose 1,7-bisphosphate phosphatase: COXBURSA331_A0092, COXBURSA331_A0791.
Step 4: D-glycero-beta-D-manno-Heptose 1-phosphate <=> ADP-D-glycero-beta-D-manno-heptose. ATP + D-glycero-beta-D-manno-Heptose 1-phosphate <=> Diphosphate + ADP-D-glycero-beta-D-manno-heptose (R05644, EC 2.7.7.70). Catalysed by D-beta-D-heptose 7-phosphate kinase / D-beta-D-heptose 1-phosphate adenosyltransferase: hldE.
Step 5: ADP-D-glycero-beta-D-manno-heptose <=> ADP-L-glycero-beta-D-manno-heptose. Reaction R05176. No gene is listed for this step.

[Pantothenate biosynthesis, valine/L-aspartate => pantothenate (module M00119, partly present)]
Step 1: L-Valine <=> 3-Methyl-2-oxobutanoic acid. L-Valine + 2-Oxoglutarate <=> 3-Methyl-2-oxobutanoic acid + L-Glutamate (R01214, EC 2.6.1.42). Catalysed by branched-chain amino acid aminotransferase: COXBURSA331_A0525.
Step 2: 3-Methyl-2-oxobutanoic acid <=> 2-Dehydropantoate. 5,10-Methylenetetrahydrofolate + 3-Methyl-2-oxobutanoic acid + H2O <=> Tetrahydrofolate + 2-Dehydropantoate (R01226, EC 2.1.2.11). Catalysed by 3-methyl-2-oxobutanoate hydroxymethyltransferase: panB (COXBURSA331_A0531).
Step 3: 2-Dehydropantoate <=> (R)-Pantoate. Reaction R02472. No gene is listed for this step.
Step 4: New starting compound: L-Aspartate <=> beta-Alanine. L-Aspartate <=> beta-Alanine + CO2 (R00489, EC 4.1.1.11). Catalysed by aspartate 1-decarboxylase: panD (COXBURSA331_A0529).
Step 5: (R)-Pantoate + beta-Alanine <=> Pantothenate. ATP + (R)-Pantoate + beta-Alanine <=> AMP + Diphosphate + Pantothenate (R02473, EC 6.3.2.1). Catalysed by pantoate--beta-alanine ligase: panC (COXBURSA331_A0530).

[Biotin biosynthesis, pimeloyl-ACP/CoA => biotin (module M00123, partly present)]
Step 1: Pimeloyl-[acyl-carrier protein] <=> 8-Amino-7-oxononanoate. Pimeloyl-[acyl-carrier protein] + L-Alanine <=> 8-Amino-7-oxononanoate + Acyl-carrier protein + CO2 (R10124, EC 2.3.1.47). Catalysed by 8-amino-7-oxononanoate synthase: bioF (COXBURSA331_A0934).
Step 2: New starting compound: Pimeloyl-CoA <=> 8-Amino-7-oxononanoate. Pimeloyl-CoA + L-Alanine <=> 8-Amino-7-oxononanoate + CoA + CO2 (R03210, EC 2.3.1.47). Catalysed by 8-amino-7-oxononanoate synthase: bioF.
Step 3: 8-Amino-7-oxononanoate <=> 7,8-Diaminononanoate. S-Adenosyl-L-methionine + 8-Amino-7-oxononanoate <=> S-Adenosyl-4-methylthio-2-oxobutanoate + 7,8-Diaminononanoate (R03231, EC 2.6.1.62). Catalysed by adenosylmethionine---8-amino-7-oxononanoate aminotransferase: bioA (COXBURSA331_A0932).
Step 4: 7,8-Diaminononanoate <=> Dethiobiotin. Reaction R03182. No gene is listed for this step.
Step 5: Dethiobiotin <=> Biotin. Dethiobiotin + Sulfur donor + 2 S-Adenosyl-L-methionine + 2 e- + 2 H+ <=> Biotin + 2 L-Methionine + 2 5'-Deoxyadenosine (R01078, EC 2.8.1.6). Catalysed by biotin synthase: bioB (COXBURSA331_A0933).

[C5 isoprenoid biosynthesis, mevalonate pathway (module M00095, partly present)]
Step 1: Acetyl-CoA <=> Acetoacetyl-CoA. Reaction R00238 (COXBURSA331_A0689, COXBURSA331_A0965), as in step 28 of module M00087.
Step 2: Acetoacetyl-CoA + Acetyl-CoA <=> (S)-3-Hydroxy-3-methylglutaryl-CoA. Reaction R01978. No gene is listed for this step.
Step 3: (S)-3-Hydroxy-3-methylglutaryl-CoA <=> (R)-Mevalonate. (R)-Mevalonate + CoA + 2 NADP+ <=> (S)-3-Hydroxy-3-methylglutaryl-CoA + 2 NADPH + 2 H+ (R02082, EC 1.1.1.34). Catalysed by hydroxymethylglutaryl-CoA reductase (NADPH): hmgA (COXBURSA331_A0723), COXBURSA331_A2174.
Step 4: (R)-Mevalonate <=> (R)-5-Phosphomevalonate. ATP + (R)-Mevalonate <=> ADP + (R)-5-Phosphomevalonate (R02245, EC 2.7.1.36). Catalysed by mevalonate kinase: mvk (COXBURSA331_A0721), COXBURSA331_A0722.
Step 5: (R)-5-Phosphomevalonate <=> (R)-5-Diphosphomevalonate. Reaction R03245. No gene is listed for this step.
Step 6: (R)-5-Diphosphomevalonate <=> Isopentenyl diphosphate. ATP + (R)-5-Diphosphomevalonate <=> ADP + Orthophosphate + Isopentenyl diphosphate + CO2 (R01121, EC 4.1.1.33). Catalysed by diphosphomevalonate decarboxylase: mvaD_idi (COXBURSA331_A0720).
Step 7: Isopentenyl diphosphate <=> Dimethylallyl diphosphate. Reaction R01123. No gene is listed for this step.

[Semi-phosphorylative Entner-Doudoroff pathway, gluconate => glycerate-3P (module M00308, partly present)]
Step 1: D-Gluconic acid <=> 2-Dehydro-3-deoxy-D-gluconate. Reaction R01538. No gene is listed for this step.
Step 2: 2-Dehydro-3-deoxy-D-gluconate <=> 2-Dehydro-3-deoxy-6-phospho-D-gluconate. ATP + 2-Dehydro-3-deoxy-D-gluconate <=> ADP + 2-Dehydro-3-deoxy-6-phospho-D-gluconate (R01541, EC 2.7.1.45). Catalysed by 2-dehydro-3-deoxygluconokinase: kdgK (COXBURSA331_A1367).
Step 3: 2-Dehydro-3-deoxy-6-phospho-D-gluconate <=> D-Glyceraldehyde 3-phosphate + Pyruvate (R05605, EC 4.1.2.14). Catalysed by 2-dehydro-3-deoxyphosphogluconate aldolase / (4S)-4-hydroxy-2-oxoglutarate aldolase: eda (COXBURSA331_A1426).
Step 4: D-Glyceraldehyde 3-phosphate <=> 3-Phospho-D-glyceroyl phosphate. Reaction R01061 (gap), as in step 5 of module M00003.
Step 5: 3-Phospho-D-glyceroyl phosphate <=> 3-Phospho-D-glycerate. Reaction R01512 (pgk), as in step 4 of module M00003.

[Adenine ribonucleotide degradation, AMP => Urate (module M00958, partly present)]
Step 1: AMP <=> IMP. Reaction R00181. No gene is listed for this step.
Step 2: IMP <=> Inosine. IMP + H2O <=> Inosine + Orthophosphate (R01126, EC 3.1.3.5). Catalysed by 5'-nucleotidase: COXBURSA331_A1377; 5'/3'-nucleotidase: surE (COXBURSA331_A1863).
Step 3: From the substrate of step 1: AMP <=> Adenosine. AMP + H2O <=> Adenosine + Orthophosphate (R00183, EC 3.1.3.5). Catalysed by 5'-nucleotidase: COXBURSA331_A1377; 5'/3'-nucleotidase: surE.
Step 4: Adenosine <=> Inosine. Adenosine + H2O <=> Inosine + Ammonia (R01560, EC 3.5.4.4). Catalysed by purine-nucleoside/S-methyl-5'-thioadenosine phosphorylase / adenosine deaminase: COXBURSA331_A1195.
Step 5: Inosine <=> Hypoxanthine. Inosine + Orthophosphate <=> Hypoxanthine + alpha-D-Ribose 1-phosphate (R01863, EC 2.4.2.1). Catalysed by purine-nucleoside phosphorylase: xapA (COXBURSA331_A2187); purine-nucleoside/S-methyl-5'-thioadenosine phosphorylase / adenosine deaminase: COXBURSA331_A1195.
Step 6: Hypoxanthine <=> Xanthine. Reaction R01768 or R01769. No gene is listed for this step.
Step 7: Xanthine <=> Urate. Reaction R02103 or R02107. No gene is listed for this step.

[UDP-ManNAc3NAcA biosynthesis, UDP-GlcNAc => UDP-ManNAc3NAcA (module M01035, partly present)]
Step 1: UDP-N-acetyl-alpha-D-glucosamine <=> UDP-N-acetyl-2-amino-2-deoxy-D-glucuronate. UDP-N-acetyl-alpha-D-glucosamine + 2 NAD+ + H2O <=> UDP-N-acetyl-2-amino-2-deoxy-D-glucuronate + 2 NADH + 2 H+ (R00421, EC 1.1.1.136). Catalysed by UDP-N-acetyl-D-glucosamine/UDP-N-acetyl-D-galactosamine dehydrogenase: COXBURSA331_A1105.
Step 2: UDP-N-acetyl-2-amino-2-deoxy-D-glucuronate <=> UDP-2-acetamido-2-deoxy-alpha-D-ribo-hex-3-uluronate. Reaction R10140. No gene is listed for this step.
Step 3: UDP-2-acetamido-2-deoxy-alpha-D-ribo-hex-3-uluronate <=> UDP-2-acetamido-3-amino-2,3-dideoxy-alpha-D-glucuronate. UDP-2-acetamido-2-deoxy-alpha-D-ribo-hex-3-uluronate + L-Glutamate <=> UDP-2-acetamido-3-amino-2,3-dideoxy-alpha-D-glucuronate + 2-Oxoglutarate (R10141, EC 2.6.1.98). Catalysed by UDP-2-acetamido-2-deoxy-ribo-hexuluronate aminotransferase: COXBURSA331_A1125.
Step 4: UDP-2-acetamido-3-amino-2,3-dideoxy-alpha-D-glucuronate <=> UDP-2,3-diacetamido-2,3-dideoxy-alpha-D-glucuronate. Acetyl-CoA + UDP-2-acetamido-3-amino-2,3-dideoxy-alpha-D-glucuronate <=> CoA + UDP-2,3-diacetamido-2,3-dideoxy-alpha-D-glucuronate (R10100, EC 2.3.1.201). Catalysed by UDP-2-acetamido-3-amino-2,3-dideoxy-glucuronate N-acetyltransferase: COXBURSA331_A1122.
Step 5: UDP-2,3-diacetamido-2,3-dideoxy-alpha-D-glucuronate <=> UDP-2,3-diacetamido-2,3-dideoxy-alpha-D-mannuronate (R09600, EC 5.1.3.23). Catalysed by UDP-GlcNAc3NAcA epimerase: COXBURSA331_A1108.

[C1-unit interconversion, prokaryotes (module M00140, partly present)]
Step 1: Tetrahydrofolate <=> 5,10-Methylenetetrahydrofolate. 5,10-Methylenetetrahydrofolate + Glycine + H2O <=> Tetrahydrofolate + L-Serine (R00945, EC 2.1.2.1). Catalysed by glycine hydroxymethyltransferase: glyA (COXBURSA331_A1580).
Step 2: 5,10-Methylenetetrahydrofolate <=> 5,10-Methenyltetrahydrofolate. 5,10-Methylenetetrahydrofolate + NADP+ <=> 5,10-Methenyltetrahydrofolate + NADPH (R01220, EC 1.5.1.5). Catalysed by methylenetetrahydrofolate dehydrogenase (NADP+) / methenyltetrahydrofolate cyclohydrolase: folD (COXBURSA331_A0419).
Step 3: 5,10-Methenyltetrahydrofolate <=> 10-Formyltetrahydrofolate. 5,10-Methenyltetrahydrofolate + H2O <=> 10-Formyltetrahydrofolate + H+ (R01655, EC 3.5.4.9). Catalysed by methylenetetrahydrofolate dehydrogenase (NADP+) / methenyltetrahydrofolate cyclohydrolase: folD.
Step 4: 10-Formyltetrahydrofolate <=> Tetrahydrofolate. Reaction R00943. No gene is listed for this step.

[Guanine ribonucleotide degradation, GMP => Urate (module M00959, partly present)]
Step 1: GMP <=> Guanosine. GMP + H2O <=> Guanosine + Orthophosphate (R01227, EC 3.1.3.5). Catalysed by 5'-nucleotidase: COXBURSA331_A1377; 5'/3'-nucleotidase: surE.
Step 2: Guanosine <=> Guanine. Guanosine + Orthophosphate <=> Guanine + alpha-D-Ribose 1-phosphate (R02147, EC 2.4.2.1). Catalysed by purine-nucleoside phosphorylase: xapA; purine-nucleoside/S-methyl-5'-thioadenosine phosphorylase / adenosine deaminase: COXBURSA331_A1195.
Step 3: Guanine <=> Xanthine. Guanine + H2O <=> Xanthine + Ammonia (R01676, EC 3.5.4.3). Catalysed by guanine deaminase: COXBURSA331_A0523, COXBURSA331_A1532.
Step 4: Xanthine <=> Urate. Reaction R02103 or R02107. No gene is listed for this step.

[Thiamine salvage pathway, HMP/HET => TMP (module M00899, partly present)]
Step 1: 5-(2-Hydroxyethyl)-4-methylthiazole <=> 4-Methyl-5-(2-phosphooxyethyl)thiazole. Reaction R04448. No gene is listed for this step.
Step 2: New starting compound: 4-Amino-5-hydroxymethyl-2-methylpyrimidine <=> 4-Amino-2-methyl-5-(phosphooxymethyl)pyrimidine. ATP + 4-Amino-5-hydroxymethyl-2-methylpyrimidine <=> ADP + 4-Amino-2-methyl-5-(phosphooxymethyl)pyrimidine (R03471, EC 2.7.1.49). Catalysed by hydroxymethylpyrimidine kinase / phosphomethylpyrimidine kinase / thiamine-phosphate diphosphorylase: thiDE.
Step 3: 4-Amino-2-methyl-5-(phosphooxymethyl)pyrimidine <=> 4-Amino-5-hydroxymethyl-2-methylpyrimidine diphosphate. Reaction R04509 (thiDE), as in step 7 of module M00895.
Step 4: 4-Amino-5-hydroxymethyl-2-methylpyrimidine diphosphate + 4-Methyl-5-(2-phosphooxyethyl)thiazole <=> Thiamin monophosphate. 4-Amino-5-hydroxymethyl-2-methylpyrimidine diphosphate + 4-Methyl-5-(2-phosphooxyethyl)thiazole <=> Diphosphate + Thiamin monophosphate (R03223, EC 2.5.1.3). Catalysed by hydroxymethylpyrimidine kinase / phosphomethylpyrimidine kinase / thiamine-phosphate diphosphorylase: thiDE.

[C10-C20 isoprenoid biosynthesis, bacteria (module M00364, partly present)]
Step 1: Dimethylallyl diphosphate + Isopentenyl diphosphate <=> Geranyl diphosphate. Dimethylallyl diphosphate + Isopentenyl diphosphate <=> Diphosphate + Geranyl diphosphate (R01658, EC 2.5.1.1). Catalysed by farnesyl diphosphate synthase: COXBURSA331_A1400.
Step 2: Geranyl diphosphate + Isopentenyl diphosphate <=> trans,trans-Farnesyl diphosphate. Geranyl diphosphate + Isopentenyl diphosphate <=> Diphosphate + trans,trans-Farnesyl diphosphate (R02003, EC 2.5.1.10). Catalysed by farnesyl diphosphate synthase: COXBURSA331_A1400.
Step 3: trans,trans-Farnesyl diphosphate + Isopentenyl diphosphate <=> Geranylgeranyl diphosphate. Reaction R02061. No gene is listed for this step.

[Methionine degradation (module M00035, partly present)]
Step 1: L-Methionine <=> S-Adenosyl-L-methionine. Orthophosphate + Diphosphate + S-Adenosyl-L-methionine <=> ATP + L-Methionine + H2O (R00177, EC 2.5.1.6). Catalysed by S-adenosylmethionine synthetase: metK (COXBURSA331_A0053).
Step 2: S-Adenosyl-L-methionine <=> S-Adenosyl-L-homocysteine. Reaction R04858. No gene is listed for this step.
Step 3: S-Adenosyl-L-homocysteine <=> L-Homocysteine. S-Adenosyl-L-homocysteine + H2O <=> Adenosine + L-Homocysteine (R00192, EC 3.13.2.1). Catalysed by adenosylhomocysteinase: ahcY (COXBURSA331_A0052).
Step 4: L-Serine + L-Homocysteine <=> L-Cystathionine. Reaction R01290. No gene is listed for this step.

[UDP-Glc biosynthesis, Glc => UDP-Glc (module M00549, partly present)]
Step 1: alpha-D-Glucose <=> alpha-D-Glucose 6-phosphate. Reaction R01786 or R02189. No gene is listed for this step.
Step 2: alpha-D-Glucose 6-phosphate <=> D-Glucose 1-phosphate. D-Glucose 1-phosphate <=> alpha-D-Glucose 6-phosphate (R00959, EC 5.4.2.2). Catalysed by phosphomannomutase / phosphoglucomutase: algC.
Step 3: D-Glucose 1-phosphate <=> UDP-glucose. UTP + D-Glucose 1-phosphate <=> Diphosphate + UDP-glucose (R00289, EC 2.7.7.9). Catalysed by UTP--glucose-1-phosphate uridylyltransferase: galU (COXBURSA331_A1101).

[GDP-DDmanHep biosynthesis, sedoheptulose-7P => GDP-DDmanHep (module M01028, partly present)]
Step 1: Sedoheptulose 7-phosphate <=> D-glycero-alpha-D-manno-Heptose 7-phosphate (R09769, EC 5.3.1.28). Catalysed by D-sedoheptulose 7-phosphate isomerase: COXBURSA331_A0792.
Step 2: D-glycero-alpha-D-manno-Heptose 7-phosphate <=> D-glycero-alpha-D-manno-Heptose 1,7-bisphosphate. Reaction R09770. No gene is listed for this step.
Step 3: D-glycero-alpha-D-manno-Heptose 1,7-bisphosphate <=> D-glycero-alpha-D-manno-Heptose 1-phosphate. D-glycero-alpha-D-manno-Heptose 1,7-bisphosphate + H2O <=> D-glycero-alpha-D-manno-Heptose 1-phosphate + Orthophosphate (R09771, EC 3.1.3.83). Catalysed by D-glycero-D-manno-heptose 1,7-bisphosphate phosphatase: COXBURSA331_A0092, COXBURSA331_A0791.
Step 4: D-glycero-alpha-D-manno-Heptose 1-phosphate <=> GDP-D-glycero-alpha-D-manno-heptose. Reaction R09772. No gene is listed for this step.

[dTDP-6-deoxy-L-Tal biosynthesis, Glc-1P => dTDP-6-deoxy-L-Tal (module M01022, partly present)]
Step 1: D-Glucose 1-phosphate <=> dTDP-glucose. dTTP + D-Glucose 1-phosphate <=> Diphosphate + dTDP-glucose (R02328, EC 2.7.7.24). Catalysed by glucose-1-phosphate thymidylyltransferase: rfbA (COXBURSA331_A2035).
Step 2: dTDP-glucose <=> dTDP-4-oxo-6-deoxy-D-glucose. Reaction R06513. No gene is listed for this step.
Step 3: dTDP-4-oxo-6-deoxy-D-glucose <=> dTDP-4-dehydro-beta-L-rhamnose (R06514, EC 5.1.3.13). Catalysed by dTDP-4-dehydrorhamnose 3,5-epimerase: rfbC (COXBURSA331_A2039).
Step 4: dTDP-4-dehydro-beta-L-rhamnose <=> dTDP-6-deoxy-beta-L-talose. Reaction R10190 or R02776. No gene is listed for this step.

[Further reactions]
  5-Dehydroavenasterol <=> Isofucosterol (R07487, EC 1.3.1.21). Catalysed by 7-dehydrocholesterol reductase: COXBURSA331_A1309.
  5-Dehydroepisterol <=> 24-Methylenecholesterol (R07492, EC 1.3.1.21). Catalysed by 7-dehydrocholesterol reductase: COXBURSA331_A1309.
  3-Oxopropanoate <=> 3-Hydroxypropanoate. 3-Hydroxypropanoate + NADP+ <=> 3-Oxopropanoate + NADPH + H+ (R09289, EC 1.1.1.-). Catalysed by 3-hydroxy acid dehydrogenase / malonic semialdehyde reductase: COXBURSA331_A1696.
  3-Hydroxypropionyl-CoA <=> Propenoyl-CoA. 3-Hydroxypropionyl-CoA <=> Propenoyl-CoA + H2O (R03045, EC 4.2.1.17). Catalysed by 3-hydroxyacyl-CoA dehydrogenase / enoyl-CoA hydratase / 3-hydroxybutyryl-CoA epimerase: COXBURSA331_A0690.
  Ergosta-5,7,22,24(28)-tetraen-3beta-ol <=> Ergosterol. Ergosterol + NADP+ <=> Ergosta-5,7,22,24(28)-tetraen-3beta-ol + NADPH + H+ (R05641, EC 1.3.1.71). Catalysed by Delta24(24(1))-sterol reductase: COXBURSA331_A1354.
  7-Dehydrocholesterol <=> Cholesterol. Cholesterol + NAD+ <=> 7-Dehydrocholesterol + NADH + H+ (R01451, EC 1.3.1.21). Catalysed by 7-dehydrocholesterol reductase: COXBURSA331_A1309.
  7-Dehydrocholesterol <=> Cholesterol. Cholesterol + NADP+ <=> 7-Dehydrocholesterol + NADPH + H+ (R01456, EC 1.3.1.21). Catalysed by 7-dehydrocholesterol reductase: COXBURSA331_A1309.
  D-Erythrose 4-phosphate + Glycerone phosphate <=> Sedoheptulose 1,7-bisphosphate. Sedoheptulose 1,7-bisphosphate <=> Glycerone phosphate + D-Erythrose 4-phosphate (R01829, EC 4.1.2.13). Catalysed by fructose-bisphosphate aldolase, class II: fba.
  5'-Methylthioadenosine <=> S-Methyl-5-thio-D-ribose 1-phosphate. 5'-Methylthioadenosine + Orthophosphate <=> Adenine + S-Methyl-5-thio-D-ribose 1-phosphate (R01402, EC 2.4.2.28). Catalysed by purine-nucleoside/S-methyl-5'-thioadenosine phosphorylase / adenosine deaminase: COXBURSA331_A1195.
  Uroporphyrinogen III <=> Precorrin 2. 2 S-Adenosyl-L-methionine + Uroporphyrinogen III <=> 2 S-Adenosyl-L-homocysteine + Precorrin 2 (R03194, EC 2.1.1.107). Catalysed by uroporphyrin-III C-methyltransferase: COXBURSA331_A2205.
  (S)-3-Methyl-2-oxopentanoic acid <=> L-Isoleucine. L-Isoleucine + 2-Oxoglutarate <=> (S)-3-Methyl-2-oxopentanoic acid + L-Glutamate (R02199, EC 2.6.1.42). Catalysed by branched-chain amino acid aminotransferase: COXBURSA331_A0525.
  (S)-2-Hydroxyglutarate <=> 2-Oxoglutarate. (S)-2-Hydroxyglutarate + Quinone <=> 2-Oxoglutarate + Hydroquinone (R12217, EC 1.1.5.13). Catalysed by (S)-2-hydroxyglutarate dehydrogenase: COXBURSA331_A2040.
